antheraxanthinandviolaxanthinbiosynthesis in an organism or community that the file does not name
Subsystem of PlantCoreMetabolism v2.0.0 (cropsinsilico/tissue-specific-FBA-models), a genome-scale metabolic model of an organism or community that the file does not name. It holds 4 reactions.

reaction | equation | compartment | EC | gene rule | PMID
RXN_7978_p: RXN-7978:NIL | CPD1F-130 + 2 Reduced_ferredoxins + OXYGEN-MOLECULE + 2 H+ => H2O + 2 Oxidized_ferredoxins + CPD1F-131 | plastid | 1.14.13.90 | - | -
RXN_7979_p: RXN-7979:NIL | CPD1F-131 + 2 Reduced_ferredoxins + OXYGEN-MOLECULE + 2 H+ => CPD1F-133 + H2O + 2 Oxidized_ferredoxins | plastid | 1.14.13.90 | - | -
RXN_7984_p: RXN-7984:NIL | CPD1F-133 + L-Ascorbate => CPD1F-131 + H2O + L-DEHYDRO-ASCORBATE | plastid | 1.10.99.3 | - | -
RXN_7985_p: RXN-7985:NIL | CPD1F-131 + L-Ascorbate => CPD1F-130 + H2O + L-DEHYDRO-ASCORBATE | plastid | 1.10.99.3 | - | -